One subsystem of AGORA2 Fusobacterium nucleatum subsp animalis 21 1A, a genome-scale metabolic model of Fusobacterium nucleatum subsp animalis 21 1A, version 2.01: 18 reactions and 4 genes.

1. Hydrolysis of L-alanyl-L-aspartate, EC 3.4.11.23
   L-alanyl-L-aspartate + Water <-> L-alanine + L-aspartate  (cytosol)
   Genes: HMPREF0404_RS02265 or HMPREF0404_RS00670 or (HMPREF0404_RS09315 or HMPREF0404_RS02380)

2. Hydrolysis of L-alanyl-L-glutamine, EC 3.4.11.23
   L-alanyl-L-glutamine + Water <-> L-alanine + L-glutamine  (cytosol)
   Genes: HMPREF0404_RS02265 or HMPREF0404_RS00670 or (HMPREF0404_RS02380 or HMPREF0404_RS09315)

3. Hydrolysis of L-alanyl-L-glutamate, EC 3.4.11.23
   L-alanyl-L-glutamate + Water <-> L-alanine + L-glutamate  (cytosol)
   Genes: HMPREF0404_RS02265 or HMPREF0404_RS00670 or (HMPREF0404_RS09315 or HMPREF0404_RS02380)

4. Hydrolysis of L-alanylglycine, EC 3.4.11.23
   L-alanylglycine + Water <-> L-alanine + Glycine  (cytosol)
   Genes: HMPREF0404_RS02265 or HMPREF0404_RS00670 or (HMPREF0404_RS02380 or HMPREF0404_RS09315)

5. Hydrolysis of L-alanyl-L-histidine, EC 3.4.11.23
   L-alanyl-L-histidine + Water <-> L-alanine + L-histidine  (cytosol)
   Genes: HMPREF0404_RS02265 or HMPREF0404_RS00670 or (HMPREF0404_RS09315 or HMPREF0404_RS02380)

6. Hydrolysis of L-alanyl-L-leucine, EC 3.4.11.23
   L-alanyl-L-leucine + Water <-> L-alanine + L-leucine  (cytosol)
   Genes: HMPREF0404_RS02265 or HMPREF0404_RS00670 or (HMPREF0404_RS09315 or HMPREF0404_RS02380)

7. Hydrolysis of L-alanyl-L-threonine, EC 3.4.11.23
   L-alanyl-L-threonine + Water <-> L-alanine + L-threonine  (cytosol)
   Genes: HMPREF0404_RS02265 or HMPREF0404_RS00670 or (HMPREF0404_RS09315 or HMPREF0404_RS02380)

8. Hydrolysis of L-methionyl-L-alanine, EC 3.4.11.23
   Water + L-methionyl-L-alanine <-> L-alanine + L-methionine  (cytosol)
   Genes: HMPREF0404_RS02265 or HMPREF0404_RS00670 or (HMPREF0404_RS02380 or HMPREF0404_RS09315)

9. Hydrolysis of Glycyl-L-methionine, EC 3.4.11.23
   Glycyl-L-methionine + Water <-> Glycine + L-methionine  (cytosol)
   Genes: HMPREF0404_RS02265 or HMPREF0404_RS00670 or (HMPREF0404_RS09315 or HMPREF0404_RS02380)

10. Hydrolysis of Glycyl-L-asparagine, EC 3.4.11.23
   Glycyl-L-asparagine + Water <-> L-asparagine + Glycine  (cytosol)
   Genes: HMPREF0404_RS02265 or HMPREF0404_RS00670 or (HMPREF0404_RS02380 or HMPREF0404_RS09315)

11. Hydrolysis of Glycyl-L-aspartate, EC 3.4.11.23
   Glycyl-L-aspartate + Water <-> L-aspartate + Glycine  (cytosol)
   Genes: HMPREF0404_RS02265 or HMPREF0404_RS00670 or (HMPREF0404_RS02380 or HMPREF0404_RS09315)

12. Hydrolysis of Glycyl-L-glutamine, EC 3.4.11.23
   Glycyl-L-glutamine + Water <-> L-glutamine + Glycine  (cytosol)
   Genes: HMPREF0404_RS02265 or HMPREF0404_RS00670 or (HMPREF0404_RS02380 or HMPREF0404_RS09315)

13. Hydrolysis of Glycyl-L-glutamate, EC 3.4.11.23
   Glycyl-L-glutamate + Water <-> L-glutamate + Glycine  (cytosol)
   Genes: HMPREF0404_RS02265 or HMPREF0404_RS00670 or (HMPREF0404_RS02380 or HMPREF0404_RS09315)

14. Hydrolysis of Glycylleucine, EC 3.4.11.2
   Glycylleucine + Water <-> Glycine + L-leucine  (cytosol)
   Genes: HMPREF0404_RS02265 or HMPREF0404_RS00670 or (HMPREF0404_RS02380 or HMPREF0404_RS09315)

15. Hydrolysis of Glycylphenylalanine, EC 3.4.11.2
   Glycylphenylalanine + Water <-> Glycine + L-phenylalanine  (cytosol)
   Genes: HMPREF0404_RS02265 or HMPREF0404_RS00670 or (HMPREF0404_RS09315 or HMPREF0404_RS02380)

16. Hydrolysis of Prolylglycine, EC 3.4.13.18
   Glycylproline + Water <-> Glycine + L-proline  (cytosol)
   Genes: HMPREF0404_RS02265 or HMPREF0404_RS00670 or (HMPREF0404_RS09315 or HMPREF0404_RS02380)

17. Hydrolysis of Glycyl-L-tyrosine, EC 3.4.11.23
   Glycyl-L-tyrosine + Water <-> Glycine + L-tyrosine  (cytosol)
   Genes: HMPREF0404_RS02265 or HMPREF0404_RS00670 or (HMPREF0404_RS02380 or HMPREF0404_RS09315)

18. Gly-Cys aminopeptidase
   Gly-Cys + Water -> L-cysteine + Glycine  (cytosol)
   Genes: HMPREF0404_RS02265 or HMPREF0404_RS00670 or (HMPREF0404_RS02380 or HMPREF0404_RS09315)

Genes: HMPREF0404_RS02265, HMPREF0404_RS00670, HMPREF0404_RS09315, HMPREF0404_RS02380

Subsystem: Peptide metabolism